A KEGG organism pathway
Organism: Actinobacillus equuli subsp. equuli (Prokaryotes > Bacteria > other Gammaproteobacteria > Actinobacillus) (part 2 of 2)
Projected from a reference pathway through KEGG orthologs, so not all of it need apply to this organism.

Further reactions
* Indoleglycerol phosphate <=> Indole. Indoleglycerol phosphate <=> Indole + D-Glyceraldehyde 3-phosphate (R02340, EC 4.2.1.20). Catalysed by tryptophan synthase alpha chain: ACEE_02755; tryptophan synthase beta chain: ACEE_02750.
* L-Methionine <=> S-Adenosyl-L-methionine. Orthophosphate + Diphosphate + S-Adenosyl-L-methionine <=> ATP + L-Methionine + H2O (R00177, EC 2.5.1.6). Catalysed by S-adenosylmethionine synthetase: ACEE_05945.
* Citrate <=> cis-Aconitate. Citrate <=> cis-Aconitate + H2O (R01325, EC 4.2.1.3). Catalysed by aconitate hydratase 2 / 2-methylisocitrate dehydratase: ACEE_04240.
* cis-Aconitate <=> Isocitrate. Isocitrate <=> cis-Aconitate + H2O (R01900, EC 4.2.1.3). Catalysed by aconitate hydratase 2 / 2-methylisocitrate dehydratase: ACEE_04240.
* (S)-Malate <=> Oxaloacetate. (S)-Malate + NAD+ <=> Oxaloacetate + NADH + H+ (R00342, EC 1.1.1.37). Catalysed by malate dehydrogenase: ACEE_00185.
* L-Arogenate <=> L-Phenylalanine. L-Arogenate <=> L-Phenylalanine + H2O + CO2 (R00691, EC 4.2.1.51). Catalysed by chorismate mutase / prephenate dehydratase: pheA.
* L-Glutamate + L-Cysteine => gamma-L-Glutamyl-L-cysteine. ATP + L-Glutamate + L-Cysteine <=> ADP + Orthophosphate + gamma-L-Glutamyl-L-cysteine (R00894, EC 6.3.2.2). Catalysed by glutamate---cysteine ligase: ACEE_10600.
* trans,trans-Farnesyl diphosphate <=> di-trans,poly-cis-Undecaprenyl diphosphate. trans,trans-Farnesyl diphosphate + 8 Isopentenyl diphosphate <=> di-trans,poly-cis-Undecaprenyl diphosphate + 8 Diphosphate (R06447, EC 2.5.1.31). Catalysed by undecaprenyl diphosphate synthase: ACEE_02425.
* trans,trans-Farnesyl diphosphate <=> all-trans-Octaprenyl diphosphate. trans,trans-Farnesyl diphosphate + 5 Isopentenyl diphosphate <=> all-trans-Octaprenyl diphosphate + 5 Diphosphate (R09248, EC 2.5.1.90). Catalysed by octaprenyl-diphosphate synthase: ACEE_07615.
* Acyl-carrier protein + Malonyl-CoA <=> Malonyl-[acyl-carrier protein]. Malonyl-CoA + Acyl-carrier protein <=> CoA + Malonyl-[acyl-carrier protein] (R01626, EC 2.3.1.39). Catalysed by [acyl-carrier-protein] S-malonyltransferase: ACEE_07625.
* Acetyl-CoA <=> Malonyl-CoA. ATP + Acetyl-CoA + HCO3- <=> ADP + Orthophosphate + Malonyl-CoA (R00742, EC 6.4.1.2). Catalysed by acetyl-CoA carboxylase, biotin carboxylase subunit: ACEE_08330; acetyl-CoA carboxylase carboxyl transferase subunit alpha: ACEE_10245; acetyl-CoA carboxylase carboxyl transferase subunit beta: ACEE_03980; acetyl-CoA carboxylase biotin carboxyl carrier protein: ACEE_08325.
* Acetaldehyde <=> Acetate. Acetaldehyde + NAD+ + H2O <=> Acetate + NADH + H+ (R00710, EC 1.2.1.3). Catalysed by aldehyde dehydrogenase (NAD+): ACEE_08070.
* Propanoyl-CoA + Acetyl-CoA <=> 2-Methylacetoacetyl-CoA. Propanoyl-CoA + Acetyl-CoA <=> CoA + 2-Methylacetoacetyl-CoA (R00927, EC 2.3.1.16). Catalysed by acetyl-CoA acyltransferase: ACEE_05550.
* Malonyl-CoA <=> Dodecanoyl-[acyl-carrier protein]. Malonyl-CoA + Acetyl-CoA <=> Dodecanoyl-[acyl-carrier protein] (R11671). Catalysed by 3-oxoacyl-[acyl-carrier protein] reductase: fabG (ACEE_07630); enoyl-[acyl-carrier protein] reductase I: ACEE_03270; [acyl-carrier-protein] S-malonyltransferase: ACEE_07625.
* L-Aspartate <=> Oxaloacetate. L-Aspartate + 2-Oxoglutarate <=> Oxaloacetate + L-Glutamate (R00355, EC 2.6.1.1). Catalysed by aspartate aminotransferase: ACEE_03720.
* Oxaloacetate <=> Phosphoenolpyruvate. ATP + Oxaloacetate <=> ADP + Phosphoenolpyruvate + CO2 (R00341, EC 4.1.1.49). Catalysed by phosphoenolpyruvate carboxykinase (ATP): ACEE_02655.
* Phosphoenolpyruvate + Glycerone <=> Pyruvate + Glycerone phosphate (R01012, EC 2.7.1.121). Catalysed by phosphoenolpyruvate---glycerone phosphotransferase subunit DhaK: ACEE_07035.
* Pyruvate <=> Phosphoenolpyruvate. ATP + Pyruvate + H2O <=> AMP + Phosphoenolpyruvate + Orthophosphate (R00199, EC 2.7.9.2). Catalysed by pyruvate, water dikinase: ACEE_08690.
* Pyruvate <=> Phosphoenolpyruvate. ATP + Pyruvate <=> ADP + Phosphoenolpyruvate (R00200, EC 2.7.1.40). Catalysed by pyruvate kinase: ACEE_06235.
* Pyruvate <=> Acetyl-CoA. Pyruvate + CoA + NAD+ <=> Acetyl-CoA + CO2 + NADH + H+ (R00209, EC 1.2.1.104). Catalysed by pyruvate dehydrogenase E1 component: aceE (ACEE_02805); dihydrolipoyl dehydrogenase: ACEE_02815; pyruvate dehydrogenase E2 component (dihydrolipoyllysine-residue acetyltransferase): aceF (ACEE_02810).
* 4-Coumarate <=> 4-Hydroxystyrene. 4-Coumarate <=> 4-Hydroxystyrene + CO2 (R02952, EC 4.1.1.102). Catalysed by flavin prenyltransferase: ACEE_03390.
* L-Tyrosine <=> 3-(4-Hydroxyphenyl)pyruvate. L-Tyrosine + 2-Oxoglutarate <=> 3-(4-Hydroxyphenyl)pyruvate + L-Glutamate (R00734, EC 2.6.1.1, 2.6.1.9). Catalysed by aspartate aminotransferase: ACEE_03720; histidinol-phosphate aminotransferase: ACEE_03530, ACEE_11415.
* Dimethylallyl diphosphate <=> tRNA containing 6-isopentenyladenosine. Dimethylallyl diphosphate + tRNA adenine <=> Diphosphate + tRNA containing 6-isopentenyladenosine (R01122, EC 2.5.1.75). Catalysed by tRNA dimethylallyltransferase: ACEE_07775.
* Dimethylallyl diphosphate <=> 1-Hydroxy-2-methyl-2-butenyl 4-diphosphate. Dimethylallyl diphosphate + 2 Oxidized ferredoxin + H2O <=> 1-Hydroxy-2-methyl-2-butenyl 4-diphosphate + 2 Reduced ferredoxin + 2 H+ (R08210, EC 1.17.7.4). Catalysed by 4-hydroxy-3-methylbut-2-en-1-yl diphosphate reductase: ispH.
* Menaquinone <=> Menaquinol. Menaquinone + H+ + NADH <=> Menaquinol + NAD+ (R02964, EC 1.6.5.2). Catalysed by NAD(P)H dehydrogenase (quinone): ACEE_10535.
* Phylloquinol <=> Phylloquinone. Phylloquinone + NADH + H+ <=> Phylloquinol + NAD+ (R03816, EC 1.6.5.2). Catalysed by NAD(P)H dehydrogenase (quinone): ACEE_10535.
* L-Valine <=> 3-Methyl-2-oxobutanoic acid. L-Valine + Pyruvate <=> 3-Methyl-2-oxobutanoic acid + L-Alanine (R01215, EC 2.6.1.66). Catalysed by alanine-synthesizing transaminase: ACEE_01015.
* 2-Oxoglutarate <=> Succinyl-CoA. 2-Oxoglutarate + CoA + NAD+ <=> Succinyl-CoA + CO2 + NADH + H+ (R08549, EC 1.2.1.105). Catalysed by 2-oxoglutarate dehydrogenase E1 component: ACEE_02680; dihydrolipoyl dehydrogenase: ACEE_02815; 2-oxoglutarate dehydrogenase E2 component (dihydrolipoamide succinyltransferase): ACEE_02675.
* L-Glutamate <=> L-Glutamyl 5-phosphate. ATP + L-Glutamate <=> ADP + L-Glutamyl 5-phosphate (R00239, EC 2.7.2.11). Catalysed by glutamate 5-kinase: ACEE_05535.
* L-Glutamate <=> N-Acetyl-L-glutamate. Acetyl-CoA + L-Glutamate <=> CoA + N-Acetyl-L-glutamate (R00259, EC 2.3.1.1). Catalysed by amino-acid N-acetyltransferase: ACEE_03540.
* N-Acetyl-L-glutamate <=> N-Acetyl-L-glutamate 5-phosphate. ATP + N-Acetyl-L-glutamate <=> ADP + N-Acetyl-L-glutamate 5-phosphate (R02649, EC 2.7.2.8). Catalysed by acetylglutamate kinase: ACEE_01120.
* L-Glutamate + L-Aspartate 4-semialdehyde <=> 2-Oxoglutarate + L-2,4-Diaminobutanoate (R06977, EC 2.6.1.76). Catalysed by diaminobutyrate-2-oxoglutarate transaminase: ACEE_07715.
* Links L-2,4-Diaminobutanoate and 1,3-Diaminopropane. L-2,4-Diaminobutanoate <=> 1,3-Diaminopropane + CO2 (R07650, EC 4.1.1.86). Catalysed by L-2,4-diaminobutyrate decarboxylase: ACEE_07710.
* Uroporphyrinogen I <=> Coproporphyrinogen I. Uroporphyrinogen I <=> Coproporphyrinogen I + 4 CO2 (R04972, EC 4.1.1.37). Catalysed by uroporphyrinogen decarboxylase: hemE.
* Heme <=> Biliverdin-IX-delta. Heme + 3 Reduced acceptor + 3 Oxygen <=> Biliverdin-IX-delta + CO + Fe2+ + 3 Acceptor + 3 H2O (R11816, EC 1.14.99.58). Catalysed by heme oxygenase (biliverdin-IX-beta and delta-forming): ACEE_00950.
* 3-Phospho-D-glycerate <=> 3-Phospho-D-glyceroyl phosphate. ATP + 3-Phospho-D-glycerate <=> ADP + 3-Phospho-D-glyceroyl phosphate (R01512, EC 2.7.2.3). Catalysed by phosphoglycerate kinase: ACEE_00445.
* 3-Phospho-D-glycerate <=> 3-Phosphonooxypyruvate. 3-Phospho-D-glycerate + NAD+ <=> 3-Phosphonooxypyruvate + NADH + H+ (R01513, EC 1.1.1.95). Catalysed by D-3-phosphoglycerate dehydrogenase / 2-oxoglutarate reductase: ACEE_10700.
* L-Serine <=> Pyruvate. L-Serine <=> Pyruvate + Ammonia (R00220, EC 4.3.1.17, 4.3.1.19). Catalysed by L-serine dehydratase: ACEE_05230; threonine dehydratase: ACEE_10685.
* L-Serine <=> O-Phospho-L-serine. O-Phospho-L-serine + H2O <=> L-Serine + Orthophosphate (R00582, EC 3.1.3.3). Catalysed by phosphoserine phosphatase: ACEE_00555.
* O-Phospho-L-serine <=> 3-Phosphonooxypyruvate. O-Phospho-L-serine + 2-Oxoglutarate <=> 3-Phosphonooxypyruvate + L-Glutamate (R04173, EC 2.6.1.52). Catalysed by phosphoserine aminotransferase: ACEE_03525.
* L-Cystathionine <=> L-Homocysteine. L-Cystathionine + H2O <=> L-Homocysteine + Ammonia + Pyruvate (R01286, EC 4.4.1.13). Catalysed by cysteine-S-conjugate beta-lyase: ACEE_01785.
* 2-(2'-Methylthio)ethylmalic acid <=> 3-(2'-Methylthio)ethylmalic acid (R08620, EC 4.2.1.170). Catalysed by 3-isopropylmalate/(R)-2-methylmalate dehydratase large subunit: ACEE_06640.
* 2-Oxo-5-methylthiopentanoic acid <=> Homomethionine. 2-Oxo-5-methylthiopentanoic acid + L-Amino acid <=> Homomethionine + 2-Oxo acid (R08622, EC 2.6.1.-). Catalysed by branched-chain amino acid aminotransferase: ACEE_07090.
* L-Homocysteine <=> L-Methionine. 5-Methyltetrahydropteroyltri-L-glutamate + L-Homocysteine <=> Tetrahydropteroyltri-L-glutamate + L-Methionine (R04405, EC 2.1.1.14). Catalysed by 5-methyltetrahydropteroyltriglutamate--homocysteine methyltransferase: ACEE_00780, ACEE_09920.
* D-Glycerate <=> 2-Phospho-D-glycerate. D-Glycerate + ATP <=> 2-Phospho-D-glycerate + ADP (R08572, EC 2.7.1.165). Catalysed by glycerate 2-kinase: ACEE_06620.
* 2-Phospho-D-glycerate <=> Phosphoenolpyruvate. 2-Phospho-D-glycerate <=> Phosphoenolpyruvate + H2O (R00658, EC 4.2.1.11). Catalysed by enolase 1/2/3: eno (ACEE_06100).
* 2-Phospho-D-glycerate <=> 3-Phospho-D-glycerate (R01518, EC 5.4.2.11). Catalysed by 2,3-bisphosphoglycerate-dependent phosphoglycerate mutase: gpmA (ACEE_05135).
* Ammonia <=> Carbamoyl phosphate. ATP + Ammonia + HCO3- <=> ADP + Carbamoyl phosphate + H2O (R00150, EC 2.7.2.2). Catalysed by carbamate kinase: ACEE_07460.
* L-Proline <=> (S)-1-Pyrroline-5-carboxylate. L-Proline + NAD+ <=> (S)-1-Pyrroline-5-carboxylate + NADH + H+ (R01248, EC 1.5.1.2). Catalysed by pyrroline-5-carboxylate reductase: ACEE_06515.
* L-Proline <=> (S)-1-Pyrroline-5-carboxylate. L-Proline + NADP+ <=> (S)-1-Pyrroline-5-carboxylate + NADPH + H+ (R01251, EC 1.5.1.2). Catalysed by pyrroline-5-carboxylate reductase: ACEE_06515.
* L-Proline <=> (S)-1-Pyrroline-5-carboxylate. L-Proline + Quinone <=> (S)-1-Pyrroline-5-carboxylate + Hydroquinone (R01253, EC 1.5.5.2). Catalysed by RHH-type transcriptional regulator, proline utilization regulon repressor / proline dehydrogenase / delta 1-pyrroline-5-carboxylate dehydrogenase: ACEE_06810.
* ATP + Glycerol <=> ADP + sn-Glycerol 3-phosphate (R00847, EC 2.7.1.30). Catalysed by glycerol kinase: glpK (ACEE_02385).
* Links D-Glyceraldehyde and D-Glycerate. D-Glyceraldehyde + NAD+ + H2O <=> D-Glycerate + NADH + H+ (R01752, EC 1.2.1.3). Catalysed by aldehyde dehydrogenase (NAD+): ACEE_08070.
* CDP-diacylglycerol <=> Phosphatidylserine. CDP-diacylglycerol + L-Serine <=> CMP + Phosphatidylserine (R01800, EC 2.7.8.8). Catalysed by CDP-diacylglycerol---serine O-phosphatidyltransferase: pssA (ACEE_07260).
* Phosphatidylserine <=> Phosphatidylethanolamine. Phosphatidylserine <=> Phosphatidylethanolamine + CO2 (R02055, EC 4.1.1.65). Catalysed by phosphatidylserine decarboxylase: ACEE_10605.
* Phosphatidate <=> CDP-diacylglycerol. CTP + Phosphatidate <=> Diphosphate + CDP-diacylglycerol (R01799, EC 2.7.7.41). Catalysed by phosphatidate cytidylyltransferase: ACEE_02420.
* Phosphatidate <=> 1-Acyl-sn-glycerol 3-phosphate. Phosphatidate + CoA <=> 1-Acyl-sn-glycerol 3-phosphate + Acyl-CoA (R02241, EC 2.3.1.51). Catalysed by 1-acyl-sn-glycerol-3-phosphate acyltransferase: ACEE_10255.
* 1,2-Diacyl-sn-glycerol <=> Phosphatidate. ATP + 1,2-Diacyl-sn-glycerol <=> ADP + Phosphatidate (R02240, EC 2.7.1.107). Catalysed by diacylglycerol kinase (ATP): ACEE_03195.
* ADP <=> ATP. ATP + NDP <=> ADP + Nucleoside triphosphate (R00331, EC 2.7.4.6). Catalysed by nucleoside-diphosphate kinase: ACEE_02250.
* L-Glutamate 5-semialdehyde <=> L-Glutamyl 5-phosphate. L-Glutamate 5-semialdehyde + Orthophosphate + NADP+ <=> L-Glutamyl 5-phosphate + NADPH + H+ (R03313, EC 1.2.1.41). Catalysed by glutamate-5-semialdehyde dehydrogenase: ACEE_07800.
* N-Acetyl-L-glutamate 5-semialdehyde <=> N-Acetyl-L-glutamate 5-phosphate. N-Acetyl-L-glutamate 5-semialdehyde + Orthophosphate + NADP+ <=> N-Acetyl-L-glutamate 5-phosphate + NADPH + H+ (R03443, EC 1.2.1.38). Catalysed by N-acetyl-gamma-glutamyl-phosphate reductase: ACEE_01115.
* sn-Glycerol 3-phosphate <=> Glycerone phosphate. sn-Glycerol 3-phosphate + NAD+ <=> Glycerone phosphate + NADH + H+ (R00842, EC 1.1.1.94). Catalysed by glycerol-3-phosphate dehydrogenase (NAD(P)+): ACEE_10775.
* sn-Glycerol 3-phosphate <=> Glycerone phosphate. sn-Glycerol 3-phosphate + NADP+ <=> Glycerone phosphate + NADPH + H+ (R00844, EC 1.1.1.94). Catalysed by glycerol-3-phosphate dehydrogenase (NAD(P)+): ACEE_10775.
* sn-Glycerol 3-phosphate <=> Glycerone phosphate. sn-Glycerol 3-phosphate + FAD <=> Glycerone phosphate + FADH2 (R00848, EC 1.1.5.3). Catalysed by glycerol-3-phosphate dehydrogenase: ACEE_05405; glycerol-3-phosphate dehydrogenase subunit B: ACEE_05400; glycerol-3-phosphate dehydrogenase subunit C: glpC (ACEE_05395).
* sn-Glycerol 3-phosphate <=> 1-Acyl-sn-glycerol 3-phosphate. sn-Glycerol 3-phosphate + Acyl-CoA <=> 1-Acyl-sn-glycerol 3-phosphate + CoA (R00851, EC 2.3.1.15). Catalysed by glycerol-3-phosphate O-acyltransferase: ACEE_06070.
* sn-Glycerol 3-phosphate <=> 1-Acyl-sn-glycerol 3-phosphate. Acyl phosphate + sn-Glycerol 3-phosphate <=> 1-Acyl-sn-glycerol 3-phosphate + Orthophosphate (R12241, EC 2.3.1.275). Catalysed by acyl phosphate:glycerol-3-phosphate acyltransferase: ACEE_07575.
* D-Ribulose 5-phosphate <=> D-Xylulose 5-phosphate (R01529, EC 5.1.3.1). Catalysed by ribulose-phosphate 3-epimerase: ACEE_08740.
* 2-Polyprenyl-6-methoxyphenol <=> 2-Polyprenyl-6-methoxy-1,4-benzoquinone. 2-Polyprenyl-6-methoxyphenol + Oxygen <=> 2-Polyprenyl-6-methoxy-1,4-benzoquinone + H2O (R08773, EC 1.14.13.-). Catalysed by 2-octaprenyl-6-methoxyphenol hydroxylase: ACEE_05650.
* 2-Polyprenyl-6-methoxy-1,4-benzoquinone <=> 2-Polyprenyl-3-methyl-6-methoxy-1,4-benzoquinone. 2-Polyprenyl-6-methoxy-1,4-benzoquinone + S-Adenosyl-L-methionine <=> 2-Polyprenyl-3-methyl-6-methoxy-1,4-benzoquinone + S-Adenosyl-L-homocysteine (R08774). Catalysed by demethylmenaquinone methyltransferase / 2-methoxy-6-polyprenyl-1,4-benzoquinol methylase: ubiE.
* 2-Polyprenyl-3-methyl-6-methoxy-1,4-benzoquinone <=> 2-Polyprenyl-3-methyl-5-hydroxy-6-methoxy-1,4-benzoquinone. 2-Polyprenyl-3-methyl-6-methoxy-1,4-benzoquinone + Reduced acceptor + Oxygen <=> 2-Polyprenyl-3-methyl-5-hydroxy-6-methoxy-1,4-benzoquinone + Acceptor + H2O (R08775, EC 1.14.13.-). Catalysed by 3-demethoxyubiquinol 3-hydroxylase: ubiF.
* D-Fructose 6-phosphate <=> D-Fructose 1,6-bisphosphate. ATP + D-Fructose 6-phosphate <=> ADP + D-Fructose 1,6-bisphosphate (R00756, EC 2.7.1.11). Catalysed by 6-phosphofructokinase 1: ACEE_06150.
* D-Fructose 1,6-bisphosphate <=> Glycerone phosphate + D-Glyceraldehyde 3-phosphate (R01068, EC 4.1.2.13). Catalysed by fructose-bisphosphate aldolase, class II: ACEE_00450.
* D-Glyceraldehyde 3-phosphate <=> Glycerone phosphate (R01015, EC 5.3.1.1). Catalysed by triosephosphate isomerase (TIM): ACEE_07930.
* D-Glyceraldehyde 3-phosphate <=> 3-Phospho-D-glyceroyl phosphate. D-Glyceraldehyde 3-phosphate + Orthophosphate + NAD+ <=> 3-Phospho-D-glyceroyl phosphate + NADH + H+ (R01061, EC 1.2.1.12). Catalysed by glyceraldehyde 3-phosphate dehydrogenase (phosphorylating): ACEE_02605.
* D-Glyceraldehyde 3-phosphate + D-Fructose 6-phosphate <=> D-Erythrose 4-phosphate + D-Xylulose 5-phosphate. D-Fructose 6-phosphate + D-Glyceraldehyde 3-phosphate <=> D-Erythrose 4-phosphate + D-Xylulose 5-phosphate (R01067, EC 2.2.1.1). Catalysed by transketolase: ACEE_01810.
* D-Glyceraldehyde 3-phosphate + Sedoheptulose 7-phosphate <=> D-Xylulose 5-phosphate + D-Ribose 5-phosphate. Sedoheptulose 7-phosphate + D-Glyceraldehyde 3-phosphate <=> D-Ribose 5-phosphate + D-Xylulose 5-phosphate (R01641, EC 2.2.1.1). Catalysed by transketolase: ACEE_01810.
* D-Ribose 5-phosphate <=> 5-Phospho-alpha-D-ribose 1-diphosphate. ATP + D-Ribose 5-phosphate <=> AMP + 5-Phospho-alpha-D-ribose 1-diphosphate (R01049, EC 2.7.6.1). Catalysed by ribose-phosphate pyrophosphokinase: ACEE_02795.
* D-Ribose 5-phosphate <=> D-Ribulose 5-phosphate (R01056, EC 5.3.1.6). Catalysed by ribose 5-phosphate isomerase A: ACEE_10695.
* D-Glyceraldehyde 3-phosphate + Sedoheptulose 7-phosphate <=> D-Erythrose 4-phosphate + D-Fructose 6-phosphate. Sedoheptulose 7-phosphate + D-Glyceraldehyde 3-phosphate <=> D-Erythrose 4-phosphate + D-Fructose 6-phosphate (R08575, EC 2.2.1.2). Catalysed by transaldolase: ACEE_07155.
* D-Fructose 6-phosphate <=> D-Fructose 1,6-bisphosphate. D-Fructose 1,6-bisphosphate + H2O <=> D-Fructose 6-phosphate + Orthophosphate (R00762, EC 3.1.3.11). Catalysed by fructose-1,6-bisphosphatase II: ACEE_04015; fructose-1,6-bisphosphatase I: ACEE_11035.
* 2-Oxoadipate <=> Glutaryl-CoA. 2-Oxoadipate + CoA + NAD+ <=> Glutaryl-CoA + CO2 + NADH + H+ (R01933, EC 1.2.1.-). Catalysed by dihydrolipoyl dehydrogenase: ACEE_02815; 2-oxoglutarate dehydrogenase E2 component (dihydrolipoamide succinyltransferase): ACEE_02675.
* Indole <=> L-Tryptophan. L-Serine + Indole <=> L-Tryptophan + H2O (R00674, EC 4.2.1.20). Catalysed by tryptophan synthase alpha chain: ACEE_02755; tryptophan synthase beta chain: ACEE_02750.
* Prephenate <=> 3-(4-Hydroxyphenyl)pyruvate. Prephenate + NAD+ <=> 3-(4-Hydroxyphenyl)pyruvate + CO2 + NADH + H+ (R01728, EC 1.3.1.12). Catalysed by chorismate mutase / prephenate dehydrogenase: ACEE_06250.
* (S)-Malate <=> Oxaloacetate. (S)-Malate + Quinone <=> Oxaloacetate + Hydroquinone (R00361, EC 1.1.5.4). Catalysed by malate dehydrogenase (quinone): ACEE_10025.
* (S)-Malate <=> Fumarate. (S)-Malate <=> Fumarate + H2O (R01082, EC 4.2.1.2). Catalysed by fumarate hydratase, class II: fumC (ACEE_09095).
* alpha-D-Glucose 6-phosphate <=> beta-D-Glucose 6-phosphate (R02739, EC 5.1.3.15, 5.3.1.9). Catalysed by glucose-6-phosphate 1-epimerase: ACEE_07970; glucose-6-phosphate isomerase: ACEE_06340.
* beta-D-Glucose 6-phosphate <=> D-Glucono-1,5-lactone 6-phosphate. beta-D-Glucose 6-phosphate + NADP+ <=> D-Glucono-1,5-lactone 6-phosphate + NADPH + H+ (R02736, EC 1.1.1.363, 1.1.1.49). Catalysed by glucose-6-phosphate 1-dehydrogenase: ACEE_00070.
* D-Glucono-1,5-lactone 6-phosphate <=> 6-Phospho-D-gluconate. D-Glucono-1,5-lactone 6-phosphate + H2O <=> 6-Phospho-D-gluconate (R02035, EC 3.1.1.31). Catalysed by 6-phosphogluconolactonase: ACEE_00075.
* 6-Phospho-D-gluconate <=> D-Ribulose 5-phosphate. 6-Phospho-D-gluconate + NADP+ <=> D-Ribulose 5-phosphate + CO2 + NADPH + H+ (R01528, EC 1.1.1.44). Catalysed by 6-phosphogluconate dehydrogenase: ACEE_00095.
* 6-Phospho-D-gluconate <=> D-Ribulose 5-phosphate. 6-Phospho-D-gluconate + NAD+ <=> D-Ribulose 5-phosphate + CO2 + NADH + H+ (R10221, EC 1.1.1.343). Catalysed by 6-phosphogluconate dehydrogenase: ACEE_00095.
* beta-D-Glucose 6-phosphate <=> D-Glucono-1,5-lactone 6-phosphate. beta-D-Glucose 6-phosphate + NAD+ <=> D-Glucono-1,5-lactone 6-phosphate + NADH + H+ (R10907, EC 1.1.1.363). Catalysed by glucose-6-phosphate 1-dehydrogenase: ACEE_00070.
* alpha-D-Glucose 6-phosphate <=> beta-D-Fructose 6-phosphate (R02740, EC 5.3.1.9). Catalysed by glucose-6-phosphate isomerase: ACEE_06340.
* alpha-D-Glucose 6-phosphate <=> D-Fructose 6-phosphate (R13199, EC 5.3.1.9). Catalysed by glucose-6-phosphate isomerase: ACEE_06340.
* D-Gluconic acid <=> 6-Phospho-D-gluconate. ATP + D-Gluconic acid <=> ADP + 6-Phospho-D-gluconate (R01737, EC 2.7.1.12). Catalysed by gluconokinase: idnK (ACEE_09705).
* D-Glucose 6-phosphate <=> D-Fructose 6-phosphate (R00771, EC 5.3.1.9). Catalysed by glucose-6-phosphate isomerase: ACEE_06340.
* 1D-myo-Inositol 3-phosphate <=> myo-Inositol. 1D-myo-Inositol 3-phosphate + H2O <=> myo-Inositol + Orthophosphate (R01187, EC 3.1.3.25). Catalysed by myo-inositol-1(or 4)-monophosphatase: ACEE_06260.
* Starch <=> D-Glucose 1-phosphate. Starch + Orthophosphate <=> Amylose + D-Glucose 1-phosphate (R02111, EC 2.4.1.1). Catalysed by glycogen phosphorylase: ACEE_00540, ACEE_02245; 4-alpha-glucanotransferase: ACEE_00500.
* L-Homoserine <=> O-Succinyl-L-homoserine. Succinyl-CoA + L-Homoserine <=> CoA + O-Succinyl-L-homoserine (R01777, EC 2.3.1.46). Catalysed by homoserine O-acetyltransferase/O-succinyltransferase: ACEE_05055.
* O-Succinyl-L-homoserine <=> Succinate + L-Cystathionine. O-Succinyl-L-homoserine + L-Cysteine <=> L-Cystathionine + Succinate (R03260, EC 2.5.1.48). Catalysed by cystathionine gamma-synthase: ACEE_03615.
* Succinate <=> Succinyl-CoA. ATP + Succinate + CoA <=> ADP + Orthophosphate + Succinyl-CoA (R00405, EC 6.2.1.5). Catalysed by succinyl-CoA synthetase alpha subunit: ACEE_02660; succinyl-CoA synthetase beta subunit: sucC (ACEE_02665).
* Succinate <=> Fumarate. Quinone + Succinate <=> Hydroquinone + Fumarate (R02164, EC 1.3.5.1). Catalysed by succinate dehydrogenase flavoprotein subunit: ACEE_10515; succinate dehydrogenase iron-sulfur subunit: ACEE_10520; succinate dehydrogenase subunit C: ACEE_10525; succinate dehydrogenase subunit D: ACEE_10530.
* L-Threonine <=> 2-Oxobutanoate. L-Threonine <=> 2-Oxobutanoate + Ammonia (R00996, EC 4.3.1.19). Catalysed by threonine dehydratase: ACEE_10685.
* Fe-coproporphyrin III <=> Coproporphyrin III. Fe-coproporphyrin III + 2 H+ <=> Coproporphyrin III + Fe2+ (R11329, EC 4.99.1.9). Catalysed by protoporphyrin/coproporphyrin ferrochelatase: hemH.
* Aminofructose 6-phosphate <=> Iminoerythrose 4-phosphate. Aminofructose 6-phosphate + D-Ribose 5-phosphate <=> Iminoerythrose 4-phosphate + Sedoheptulose 7-phosphate (R06590, EC 2.2.1.1). Catalysed by transketolase: ACEE_01810.
* AMP <=> ADP. ATP + AMP <=> 2 ADP (R00127, EC 2.7.4.3). Catalysed by adenylate kinase: ACEE_00175.
* IMP <=> 1-(5'-Phosphoribosyl)-5-formamido-4-imidazolecarboxamide. IMP + H2O <=> 1-(5'-Phosphoribosyl)-5-formamido-4-imidazolecarboxamide (R01127, EC 3.5.4.10). Catalysed by phosphoribosylaminoimidazolecarboxamide formyltransferase / IMP cyclohydrolase: purH (ACEE_01955).
* IMP <=> Xanthosine 5'-phosphate. IMP + NAD+ + H2O <=> Xanthosine 5'-phosphate + NADH + H+ (R01130, EC 1.1.1.205). Catalysed by IMP dehydrogenase: ACEE_04165.
* Xanthosine 5'-phosphate <=> Xanthine. Xanthosine 5'-phosphate + Diphosphate <=> Xanthine + 5-Phospho-alpha-D-ribose 1-diphosphate (R02142, EC 2.4.2.22, 2.4.2.8). Catalysed by hypoxanthine phosphoribosyltransferase: ACEE_03625; xanthine phosphoribosyltransferase: ACEE_01210.
* Xanthosine 5'-phosphate <=> Xanthosine. Xanthosine 5'-phosphate + H2O <=> Xanthosine + Orthophosphate (R02719, EC 3.1.3.5). Catalysed by 5'/3'-nucleotidase: surE (ACEE_07920); 5'-nucleotidase / UDP-sugar diphosphatase: ushA (ACEE_03190).
* Xanthosine <=> Xanthine. Xanthosine + Orthophosphate <=> Xanthine + alpha-D-Ribose 1-phosphate (R02297, EC 2.4.2.1). Catalysed by purine-nucleoside phosphorylase: deoD (ACEE_01110).
* L-Asparagine <=> L-Aspartate. ATP + L-Aspartate + Ammonia <=> AMP + Diphosphate + L-Asparagine (R00483, EC 6.3.1.1). Catalysed by aspartate--ammonia ligase: ACEE_08655.
* L-Asparagine <=> L-Aspartate. L-Asparagine + H2O <=> L-Aspartate + Ammonia (R00485, EC 3.5.1.1). Catalysed by L-asparaginase: ACEE_03730, ACEE_06665.
* Sulfate <=> Adenylyl sulfate. ATP + Sulfate <=> Diphosphate + Adenylyl sulfate (R00529, EC 2.7.7.4). Catalysed by sulfate adenylyltransferase subunit 1: ACEE_07995; sulfate adenylyltransferase subunit 2: ACEE_08000.
* N-Acetylornithine <=> L-Ornithine. N-Acetylornithine + H2O <=> Acetate + L-Ornithine (R00669, EC 3.5.1.16). Catalysed by acetylornithine deacetylase: ACEE_05970.
* Ethanol <=> Acetaldehyde. Ethanol + NADP+ <=> Acetaldehyde + NADPH + H+ (R00746, EC 1.1.1.2). Catalysed by alcohol dehydrogenase (NADP+): ACEE_10105.
* Ethanol <=> Acetaldehyde. Ethanol + NAD+ <=> Acetaldehyde + NADH + H+ (R00754, EC 1.1.1.1). Catalysed by S-(hydroxymethyl)glutathione dehydrogenase / alcohol dehydrogenase: ACEE_11055; acetaldehyde dehydrogenase / alcohol dehydrogenase: ACEE_01480.
* 5-Phosphoribosylamine <=> 5-Phospho-alpha-D-ribose 1-diphosphate. 5-Phosphoribosylamine + Diphosphate + L-Glutamate <=> L-Glutamine + 5-Phospho-alpha-D-ribose 1-diphosphate + H2O (R01072, EC 2.4.2.14). Catalysed by amidophosphoribosyltransferase: ACEE_02480.
* L-Leucine <=> 4-Methyl-2-oxopentanoate. L-Leucine + 2-Oxoglutarate <=> 4-Methyl-2-oxopentanoate + L-Glutamate (R01090, EC 2.6.1.42). Catalysed by branched-chain amino acid aminotransferase: ACEE_07090.
* alpha-D-Glucose <=> beta-D-Glucose (R01602, EC 5.1.3.3). Catalysed by aldose 1-epimerase: ACEE_01595.
* (S)-3-Hydroxybutanoyl-CoA <=> Acetoacetyl-CoA. (S)-3-Hydroxybutanoyl-CoA + NAD+ <=> Acetoacetyl-CoA + NADH + H+ (R01975, EC 1.1.1.35). Catalysed by 3-hydroxyacyl-CoA dehydrogenase / enoyl-CoA hydratase / 3-hydroxybutyryl-CoA epimerase: ACEE_05555.
* N-Acetylornithine <=> N-Acetyl-L-glutamate 5-semialdehyde. N-Acetylornithine + 2-Oxoglutarate <=> N-Acetyl-L-glutamate 5-semialdehyde + L-Glutamate (R02283, EC 2.6.1.11). Catalysed by acetylornithine/N-succinyldiaminopimelate aminotransferase: ACEE_01125.
* (S)-3-Hydroxybutanoyl-CoA <=> Crotonoyl-CoA. (S)-3-Hydroxybutanoyl-CoA <=> Crotonoyl-CoA + H2O (R03026, EC 4.2.1.17). Catalysed by 3-hydroxyacyl-CoA dehydrogenase / enoyl-CoA hydratase / 3-hydroxybutyryl-CoA epimerase: ACEE_05555.
* 5-Phosphoribosylamine <=> 5'-Phosphoribosylglycinamide. ATP + 5-Phosphoribosylamine + Glycine <=> ADP + Orthophosphate + 5'-Phosphoribosylglycinamide (R04144, EC 6.3.4.13). Catalysed by phosphoribosylamine---glycine ligase: ACEE_00685.
* 5'-Phosphoribosyl-N-formylglycinamide <=> 2-(Formamido)-N1-(5'-phosphoribosyl)acetamidine. ATP + 5'-Phosphoribosyl-N-formylglycinamide + L-Glutamine + H2O <=> ADP + Orthophosphate + 2-(Formamido)-N1-(5'-phosphoribosyl)acetamidine + L-Glutamate (R04463, EC 6.3.5.3). Catalysed by phosphoribosylformylglycinamidine synthase: ACEE_09985.
* 2-(Formamido)-N1-(5'-phosphoribosyl)acetamidine <=> Aminoimidazole ribotide. ATP + 2-(Formamido)-N1-(5'-phosphoribosyl)acetamidine <=> ADP + Orthophosphate + Aminoimidazole ribotide (R04208, EC 6.3.3.1). Catalysed by phosphoribosylformylglycinamidine cyclo-ligase: ACEE_05995.
* Aminoimidazole ribotide <=> 5-Carboxyamino-1-(5-phospho-D-ribosyl)imidazole. ATP + Aminoimidazole ribotide + HCO3- <=> ADP + Orthophosphate + 5-Carboxyamino-1-(5-phospho-D-ribosyl)imidazole (R07404, EC 6.3.4.18). Catalysed by 5-(carboxyamino)imidazole ribonucleotide synthase: ACEE_03725.
* 5-Carboxyamino-1-(5-phospho-D-ribosyl)imidazole <=> 1-(5-Phospho-D-ribosyl)-5-amino-4-imidazolecarboxylate (R07405, EC 5.4.99.18). Catalysed by 5-(carboxyamino)imidazole ribonucleotide mutase: purE (ACEE_03735).
* 1-(5-Phospho-D-ribosyl)-5-amino-4-imidazolecarboxylate <=> 1-(5'-Phosphoribosyl)-5-amino-4-(N-succinocarboxamide)-imidazole. ATP + 1-(5-Phospho-D-ribosyl)-5-amino-4-imidazolecarboxylate + L-Aspartate <=> ADP + Orthophosphate + 1-(5'-Phosphoribosyl)-5-amino-4-(N-succinocarboxamide)-imidazole (R04591, EC 6.3.2.6). Catalysed by phosphoribosylaminoimidazole-succinocarboxamide synthase: ACEE_11400.
* 1-(5'-Phosphoribosyl)-5-amino-4-(N-succinocarboxamide)-imidazole <=> 1-(5'-Phosphoribosyl)-5-amino-4-imidazolecarboxamide. 1-(5'-Phosphoribosyl)-5-amino-4-(N-succinocarboxamide)-imidazole <=> Fumarate + 1-(5'-Phosphoribosyl)-5-amino-4-imidazolecarboxamide (R04559, EC 4.3.2.2). Catalysed by adenylosuccinate lyase: ACEE_05090.
* 1-(5'-Phosphoribosyl)-5-amino-4-imidazolecarboxamide <=> 1-(5'-Phosphoribosyl)-5-formamido-4-imidazolecarboxamide. 10-Formyltetrahydrofolate + 1-(5'-Phosphoribosyl)-5-amino-4-imidazolecarboxamide <=> Tetrahydrofolate + 1-(5'-Phosphoribosyl)-5-formamido-4-imidazolecarboxamide (R04560, EC 2.1.2.3). Catalysed by phosphoribosylaminoimidazolecarboxamide formyltransferase / IMP cyclohydrolase: purH.
* 5'-Phosphoribosylglycinamide <=> 5'-Phosphoribosyl-N-formylglycinamide. Formate + ATP + 5'-Phosphoribosylglycinamide <=> ADP + Orthophosphate + 5'-Phosphoribosyl-N-formylglycinamide (R06974, EC 6.3.1.21). Catalysed by phosphoribosylglycinamide formyltransferase 2: purT (ACEE_06065).
* (2S,3S)-3-Hydroxy-2-methylbutanoyl-CoA <=> 2-Methylacetoacetyl-CoA. (2S,3S)-3-Hydroxy-2-methylbutanoyl-CoA + NAD+ <=> 2-Methylacetoacetyl-CoA + NADH + H+ (R04203, EC 1.1.1.35). Catalysed by 3-hydroxyacyl-CoA dehydrogenase / enoyl-CoA hydratase / 3-hydroxybutyryl-CoA epimerase: ACEE_05555.
* (2S,3S)-3-Hydroxy-2-methylbutanoyl-CoA <=> 2-Methylbut-2-enoyl-CoA. (2S,3S)-3-Hydroxy-2-methylbutanoyl-CoA <=> 2-Methylbut-2-enoyl-CoA + H2O (R04204, EC 4.2.1.17). Catalysed by 3-hydroxyacyl-CoA dehydrogenase / enoyl-CoA hydratase / 3-hydroxybutyryl-CoA epimerase: ACEE_05555.
* 2-Octaprenyl-6-methoxy-1,4-benzoquinone <=> 2-Octaprenyl-3-methyl-6-methoxy-1,4-benzoquinone. 2-Octaprenyl-6-methoxy-1,4-benzoquinone + S-Adenosyl-L-methionine <=> 2-Octaprenyl-3-methyl-6-methoxy-1,4-benzoquinone + S-Adenosyl-L-homocysteine (R04990). Catalysed by demethylmenaquinone methyltransferase / 2-methoxy-6-polyprenyl-1,4-benzoquinol methylase: ubiE.
* 2-Octaprenyl-3-methyl-5-hydroxy-6-methoxy-1,4-benzoquinone <=> Ubiquinone-8. 2-Octaprenyl-3-methyl-5-hydroxy-6-methoxy-1,4-benzoquinone + S-Adenosyl-L-methionine <=> Ubiquinone-8 + S-Adenosyl-L-homocysteine (R05614, EC 2.1.1.64). Catalysed by 2-polyprenyl-6-hydroxyphenyl methylase / 3-demethylubiquinone-9 3-methyltransferase: ACEE_01450.
* UDP-glucose <=> D-Glucose 1-phosphate. UTP + D-Glucose 1-phosphate <=> Diphosphate + UDP-glucose (R00289, EC 2.7.7.9). Catalysed by UTP--glucose-1-phosphate uridylyltransferase: ACEE_03770.
* D-Fructose <=> D-Fructose 6-phosphate. ATP + D-Fructose <=> ADP + D-Fructose 6-phosphate (R00760, EC 2.7.1.4). Catalysed by fructokinase: ACEE_07510.
* Sucrose <=> D-Fructose. Sucrose + H2O <=> D-Fructose + D-Glucose (R00801, EC 3.2.1.26). Catalysed by beta-fructofuranosidase: ACEE_07515.
* Enzyme N6-(dihydrolipoyl)lysine + NAD+ <=> Enzyme N6-(lipoyl)lysine + NADH + H+ (R07618, EC 1.8.1.4). Catalysed by dihydrolipoyl dehydrogenase: ACEE_02815.

Other genes on the map
* ACEE_07055: thiosulfate sulfurtransferase [K02439; EC 2.8.1.1]
* ACEE_10915: phosphate acyltransferase [K03621; EC 2.3.1.274]

This pathway is Biosynthesis of secondary metabolites - Actinobacillus equuli subsp. equuli.
KEGG pathway aeu01110

Modules complete in this genome
* Valine/isoleucine biosynthesis, pyruvate => valine / 2-oxobutanoate => isoleucine (M00019)
* Cysteine biosynthesis, serine => cysteine (M00021)
* Shikimate pathway, phosphoenolpyruvate + erythrose-4P => chorismate (M00022)
* Tryptophan biosynthesis, chorismate => tryptophan (M00023)
* Histidine biosynthesis, PRPP => histidine (M00026)
* Menaquinone biosynthesis, chorismate (+ polyprenyl-PP) => menaquinol (M00116)
* Ubiquinone biosynthesis, prokaryotes, chorismate (+ polyprenyl-PP) => ubiquinol (M00117)
* Threonine biosynthesis, aspartate => homoserine => threonine (M00018)
* Heme biosynthesis, plants and bacteria, glutamate => heme (M00121)
* Leucine biosynthesis, 2-oxoisovalerate => 2-oxoisocaproate (M00432)
* Siroheme biosynthesis, glutamyl-tRNA => siroheme (M00846)
